One subsystem of output_orthofinder_from_UTI89 (PaulineGHG/aucomana), a genome-scale metabolic model of an organism or community that the file does not name: 4 reactions and 4 genes.

1. phosphatidylglycerol-prolipoprotein diacylglyceryl transferase
   an L-1-phosphatidyl-sn-glycerol + a [prolipoprotein]-L-cysteine => sn-glycerol 1-phosphate + H+ + a [prolipoprotein]-S-1,2-diacyl-sn-glyceryl-L-cysteine  (cytosol)
   Genes: LF82_1195

2. lipoprotein signal peptidase
   a [prolipoprotein]-S-1,2-diacyl-sn-glyceryl-L-cysteine + H2O => an (S-diacyl-sn-glyceryl)-L-cysteinyl-[apolipoprotein] + a lipoprotein signal peptide  (cytosol)
   Genes: LF82_1235

3. apolipoprotein N-acyltransferase
   an (S-diacyl-sn-glyceryl)-L-cysteinyl-[apolipoprotein] + a phosphoglyceride => an N-acyl-(S-diacyl-sn-glyceryl)-L-cysteinyl-[lipoprotein] + a 1-lyso-phospholipid + H+  (cytosol)
   Genes: LF82_1210

4. protease IV, a signal peptide peptidase
   a lipoprotein signal peptide + H2O => a peptide  (cytosol)
   Genes: LF82_2166

Genes: LF82_1235, LF82_1210, LF82_1195, LF82_2166

Subsystem: lipoprotein posttranslational modification